Methionine and cysteine metabolism in Kluyvera ascorbata ATCC 33433
Subsystem of AGORA 1.03 Kluyvera ascorbata ATCC 33433, a genome-scale metabolic model of Kluyvera ascorbata ATCC 33433. It holds 24 reactions and 25 genes.

1. homoserine O-succinyltransferase, EC 2.3.1.46
   L-homoserine + Succinyl-CoA => CoA + O-Succinyl-L-homoserine  (cytosol)
   Genes: g.241367.CDS.4520

2. O-succinylhomoserine lyase reversible
   L-cysteine + O-Succinyl-L-homoserine <=> L-cystathionine + H+ + Succinate  (cytosol)
   Genes: g.241367.CDS.628

3. cystathionine b-lyase, EC 4.4.1.8
   L-cystathionine + H2O => L-homocysteine + Ammonium + pyruvate  (cytosol)
   Genes: g.241367.CDS.577 or g.241367.CDS.827

4. Adenosylhomocysteinase
   S-Adenosyl-L-homocysteine + H2O <=> Adenosine + L-homocysteine  (cytosol)
   Genes: g.241367.CDS.3939

5. homocysteine S-methyltransferase, EC 2.1.1, 2.1.1.10
   S-Adenosyl-L-methionine + L-homocysteine => S-Adenosyl-L-homocysteine + H+ + L-methionine  (cytosol)
   Genes: g.241367.CDS.3931

6. Methyltransferase
   5 Methyltetrahydropteroyltri L glutamate + S-Adenosyl-L-homocysteine + H+ <=> S-Adenosyl-L-methionine + Tetrahydropteroyltri L glutamate  (cytosol)
   Genes: g.241367.CDS.2596 or g.241367.CDS.3539

7. S-adenosylhomocysteine nucleosidase reversible, EC 3.2.2.9
   S-Adenosyl-L-homocysteine + H2O <=> Adenine + S-Ribosyl-L-homocysteine  (cytosol)
   Genes: g.241367.CDS.339 and g.241367.CDS.339

8. S-ribosylhomocysteine cleavage enzyme, EC 4.4.1.21
   S-Ribosyl-L-homocysteine => 4,5-dihydroxy-2,3-pentanedione + L-homocysteine  (cytosol)
   Genes: g.241367.CDS.4489

9. Homocysteine Methyltransferase, EC 2.1.1.10
   L-homocysteine + S-Methyl-L-methionine => H+ + 2 L-methionine  (cytosol)
   Genes: g.241367.CDS.3931

10. Methionine Adenosyltransferase, EC 2.5.1.6
   ATP + H2O + L-methionine => S-Adenosyl-L-methionine + phosphate + Diphosphate  (cytosol)
   Genes: g.241367.CDS.96

11. methionine g lyase, EC 4.4.1.11
   H2O + L-methionine => 2-Oxobutanoate + Methanethiol + Ammonium  (cytosol)
   Genes: g.241367.CDS.2149

12. O-succinylhomoserine lyase (elimination), reversible, EC 2.5.1.48, 4.2.99.9, 4.3.1
   H2O + O-Succinyl-L-homoserine <=> 2-Oxobutanoate + H+ + Ammonium + Succinate  (cytosol)
   Genes: g.241367.CDS.628

13. Methionine Synthase, EC 2.1.1.13
   5-Methyltetrahydrofolate + L-homocysteine => H+ + L-methionine + 5,6,7,8-Tetrahydrofolate  (cytosol)
   Genes: g.241367.CDS.2084

14. 5 methyltetrahydropteroyltriglutamate homocysteine S methyltransferase
   5 Methyltetrahydropteroyltri L glutamate + L-homocysteine => L-methionine + Tetrahydropteroyltri L glutamate  (cytosol)
   Genes: g.241367.CDS.2596 or g.241367.CDS.3539

15. 3-Mercaptolactate:NAD+ Oxidoreductase
   3-Mercaptolactate + NAD+ <=> H+ + 3-mercaptopyruvate + NADH  (cytosol)
   Genes: g.241367.CDS.2795 or g.241367.CDS.4457

16. 3-Mercaptopyruvate Sulfurtransferase, EC 2.8.1.2
   hydrogen cyanide + 3-mercaptopyruvate => H+ + pyruvate + thiocyanate  (cytosol)
   Genes: g.241367.CDS.236

17. RE3009C
   Phosphoadenosine phosphosulfate + Reduced thioredoxin => 2 H+ + adenosine 3,5-bismonophosphate(4-) + Sulfite + Oxidized thioredoxin  (cytosol)
   Genes: g.241367.CDS.1956 and unknown gene

18. cysteine synthase (Thiosulfate)
   O-Acetyl-L-serine + Reduced thioredoxin + thiosulfate(2-) <=> acetate + L-cysteine + H+ + Sulfite + Oxidized thioredoxin  (cytosol)
   Genes: g.241367.CDS.4204

19. Cysteine Desulfhydrase, EC 4.4.1.1, 4.4.1.28, 4.4.1.8
   L-cysteine + H2O => Hydrogen sulfide + Ammonium + pyruvate  (cytosol)
   Genes: g.241367.CDS.827 or g.241367.CDS.577

20. cysteine synthase, EC 2.5.1.47, 2.5.1.65
   O-Acetyl-L-serine + Hydrogen sulfide => acetate + L-cysteine + H+  (cytosol)
   Genes: g.241367.CDS.4204 or (g.241367.CDS.4381 or g.241367.CDS.2031)

21. O-Acetyl-L-homoserine succinate-lyase (adding cysteine), EC 2.5.1.48
   O-Acetyl-L-homoserine + L-cysteine => acetate + L-cystathionine + H+  (cytosol)
   Genes: g.241367.CDS.628

22. sulfite reductase (NADPH2), EC 1.8.1.2
   3 H2O + Hydrogen sulfide + 3 NADP+ <=> 5 H+ + 3 NADPH + Sulfite  (cytosol)
   Genes: g.241367.CDS.1854 and g.241367.CDS.1752

23. Serine acetyltransferase (EC 2.3.1.30)
   Acetyl-CoA + L-serine => O-Acetyl-L-serine + CoA  (cytosol)
   Genes: g.241367.CDS.2759

24. L-Serine Ammonia-Lyase Ec:4.3.1.17
   L-serine => Ammonium + pyruvate  (cytosol)
   Genes: g.241367.CDS.897 or g.241367.CDS.1710